One subsystem of PC9.15_draft (dr-richard-barker/Myco_tissue_RNAseq), a genome-scale metabolic model of an organism or community that the file does not name: 6 reactions and 1 gene.
The model file names no subsystems; reactions are grouped by the subsystem or pathway that their identifiers have in BiGG, VMH, KEGG or MetaCyc, so a group may be only a fragment of its pathway.

1. androstenedione 19-hydroxylase, EC 1.14.14.1
   O2 + Androstenedione + Reduced-Flavoproteins → H2O + H+ + 19-Hydroxyandrostenedione + Oxidized-Flavoproteins  (cytosol)
   Genes: KAJ8702959.1

2. 19-hydroxyandrostendione 19-dehydrogenase, EC 1.14.14.1
   O2 + 19-Hydroxyandrostenedione + Reduced-Flavoproteins → 2 H2O + H+ + 19-Oxoandrostendione + Oxidized-Flavoproteins  (cytosol)
   Genes: KAJ8702959.1

3. 19-oxoandrostenedione 2-beta:hydroxylase, EC 1.14.14.1
   O2 + 19-Oxoandrostendione + Reduced-Flavoproteins → H2O + Formate + 2 H+ + Estrone + Oxidized-Flavoproteins  (cytosol)
   Genes: KAJ8702959.1

4. testosterone 19-hydroxylase, EC 1.14.14.1
   O2 + Testosterone + Reduced-Flavoproteins → H2O + H+ + 19-Hydroxytestosterone + Oxidized-Flavoproteins  (cytosol)
   Genes: KAJ8702959.1

5. 19-hydroxytestosterone 19-dehydrogenase, EC 1.14.14.1
   O2 + 19-Hydroxytestosterone + Reduced-Flavoproteins → 2 H2O + H+ + 19-Oxotestosterone + Oxidized-Flavoproteins  (cytosol)
   Genes: KAJ8702959.1

6. 19-oxotestosterone 2-betahydroxylation, EC 1.14.14.1
   O2 + 19-Oxotestosterone + Reduced-Flavoproteins → H2O + Formate + 2 H+ + Estradiol + Oxidized-Flavoproteins  (cytosol)
   Genes: KAJ8702959.1

Subsystem: superpathway of steroid hormone biosynthesis